ecModel_batch (SysBioChalmers/EnzymeConstrained_humanModels): Fatty acid elongation (even-chain)
Organism: Homo sapiens
55 reactions and 9 genes.

- H+ + malonyl-CoA + palmitoyl-CoA -> pmet_HMR_2190 in the cytosol. (arm), encoded by ELOVL1 or ELOVL7 or ELOVL6.
- 0.00010288 prot_Q9BW60 [extracellular] + pmet_HMR_2190 [cytosol] -> 3-oxooctadecanoyl-CoA [cytosol] + CO2 [cytosol] + CoA [cytosol]. (No1), encoded by ELOVL1.
- 3-oxooctadecanoyl-CoA [cytosol] + H+ [cytosol] + NADPH [cytosol] + 4.7893e-05 prot_Q53GQ0 [extracellular] -> 3-hydroxyoctadecanoyl-CoA [cytosol] + NADP+ [cytosol]. (No1), encoded by HSD17B12.
- 3-hydroxyoctadecanoyl-CoA -> pmet_HMR_2193 in the cytosol. (arm), encoded by HACD3 or HIGD2A or HACD1 or HACD2.
- 6.6138e-11 prot_Q9P035 [extracellular] + pmet_HMR_2193 [cytosol] -> (2E)-octadecenoyl-CoA [cytosol] + H2O [cytosol]. (No1), encoded by HACD3.
- (2E)-octadecenoyl-CoA [cytosol] + H+ [cytosol] + NADPH [cytosol] + 0.0016244 prot_Q9NZ01 [extracellular] -> NADP+ [cytosol] + stearoyl-CoA [cytosol]. (No1), encoded by TECR.
- H+ + malonyl-CoA + stearoyl-CoA -> pmet_HMR_2201 in the cytosol. (arm), encoded by ELOVL1 or ELOVL7 or ELOVL6.
- 0.00010288 prot_Q9BW60 [extracellular] + pmet_HMR_2201 [cytosol] -> 3-oxoeicosanoyl-CoA [cytosol] + CO2 [cytosol] + CoA [cytosol]. (No1), encoded by ELOVL1.
- 3-oxoeicosanoyl-CoA [cytosol] + H+ [cytosol] + NADPH [cytosol] + 4.7893e-05 prot_Q53GQ0 [extracellular] -> 3-hydroxyeicosanoyl-CoA [cytosol] + NADP+ [cytosol]. (No1), encoded by HSD17B12.
- 3-hydroxyeicosanoyl-CoA -> pmet_HMR_2203 in the cytosol. (arm), encoded by HACD3 or HIGD2A or HACD1 or HACD2.
- 6.6138e-11 prot_Q9P035 [extracellular] + pmet_HMR_2203 [cytosol] -> (2E)-eicosenoyl-CoA [cytosol] + H2O [cytosol]. (No1), encoded by HACD3.
- (2E)-eicosenoyl-CoA [cytosol] + H+ [cytosol] + NADPH [cytosol] + 0.0016244 prot_Q9NZ01 [extracellular] -> eicosanoyl-CoA [cytosol] + NADP+ [cytosol]. (No1), encoded by TECR.
- eicosanoyl-CoA + H+ + malonyl-CoA -> pmet_HMR_2205 in the cytosol. (arm), encoded by ELOVL1 or ELOVL7 or ELOVL6.
- 0.00010288 prot_Q9BW60 [extracellular] + pmet_HMR_2205 [cytosol] -> 3-oxodocosanoyl-CoA [cytosol] + CO2 [cytosol] + CoA [cytosol]. (No1), encoded by ELOVL1.
- 3-oxodocosanoyl-CoA [cytosol] + H+ [cytosol] + NADPH [cytosol] + 4.7893e-05 prot_Q53GQ0 [extracellular] -> 3-hydroxydocosanoyl-CoA [cytosol] + NADP+ [cytosol]. (No1), encoded by HSD17B12.
- 3-hydroxydocosanoyl-CoA -> pmet_HMR_2209 in the cytosol. (arm), encoded by HACD3 or HIGD2A or HACD1 or HACD2.
- 6.6138e-11 prot_Q9P035 [extracellular] + pmet_HMR_2209 [cytosol] -> (2E)-docosenoyl-CoA [cytosol] + H2O [cytosol]. (No1), encoded by HACD3.
- (2E)-docosenoyl-CoA [cytosol] + H+ [cytosol] + NADPH [cytosol] + 0.0016244 prot_Q9NZ01 [extracellular] -> docosanoyl-CoA [cytosol] + NADP+ [cytosol]. (No1), encoded by TECR.
- docosanoyl-CoA + H+ + malonyl-CoA -> pmet_HMR_2211 in the cytosol. (arm), encoded by ELOVL1 or ELOVL7 or ELOVL6.
- 0.00010288 prot_Q9BW60 [extracellular] + pmet_HMR_2211 [cytosol] -> 3-oxotetracosanoyl-CoA [cytosol] + CO2 [cytosol] + CoA [cytosol]. (No1), encoded by ELOVL1.
- 3-oxotetracosanoyl-CoA [cytosol] + H+ [cytosol] + NADPH [cytosol] + 4.7893e-05 prot_Q53GQ0 [extracellular] -> 3-hydroxytetracosanoyl-CoA [cytosol] + NADP+ [cytosol]. (No1), encoded by HSD17B12.
- 3-hydroxytetracosanoyl-CoA -> pmet_HMR_2213 in the cytosol. (arm), encoded by HACD3 or HIGD2A or HACD1 or HACD2.
- 6.6138e-11 prot_Q9P035 [extracellular] + pmet_HMR_2213 [cytosol] -> (2E)-tetracosenoyl-CoA [cytosol] + H2O [cytosol]. (No1), encoded by HACD3.
- (2E)-tetracosenoyl-CoA [cytosol] + H+ [cytosol] + NADPH [cytosol] + 0.0016244 prot_Q9NZ01 [extracellular] -> NADP+ [cytosol] + tetracosanoyl-CoA [cytosol]. (No1), encoded by TECR.
- H+ + malonyl-CoA + tetracosanoyl-CoA -> pmet_HMR_2215 in the cytosol. (arm), encoded by ELOVL1 or ELOVL7 or ELOVL6.
- 0.00010288 prot_Q9BW60 [extracellular] + pmet_HMR_2215 [cytosol] -> 3-oxohexacosanoyl-CoA [cytosol] + CO2 [cytosol] + CoA [cytosol]. (No1), encoded by ELOVL1.
- 3-oxohexacosanoyl-CoA [cytosol] + H+ [cytosol] + NADPH [cytosol] + 4.7893e-05 prot_Q53GQ0 [extracellular] -> 3-hydroxyhexacosanoyl-CoA [cytosol] + NADP+ [cytosol]. (No1), encoded by HSD17B12.
- 3-hydroxyhexacosanoyl-CoA -> pmet_HMR_2218 in the cytosol. (arm), encoded by HACD3 or HIGD2A or HACD1 or HACD2.
- 6.6138e-11 prot_Q9P035 [extracellular] + pmet_HMR_2218 [cytosol] -> (2E)-hexacosenoyl-CoA [cytosol] + H2O [cytosol]. (No1), encoded by HACD3.
- (2E)-hexacosenoyl-CoA [cytosol] + H+ [cytosol] + NADPH [cytosol] + 0.0016244 prot_Q9NZ01 [extracellular] -> hexacosanoyl-CoA [cytosol] + NADP+ [cytosol]. (No1), encoded by TECR.
- 6.6138e-11 prot_Q9BW72 [extracellular] + pmet_HMR_2218 [cytosol] -> (2E)-hexacosenoyl-CoA [cytosol] + H2O [cytosol]. (No2), encoded by HIGD2A.
- 6.6138e-11 prot_B0YJ81 [extracellular] + pmet_HMR_2218 [cytosol] -> (2E)-hexacosenoyl-CoA [cytosol] + H2O [cytosol]. (No3), encoded by HACD1.
- 6.6138e-11 prot_Q6Y1H2 [extracellular] + pmet_HMR_2218 [cytosol] -> (2E)-hexacosenoyl-CoA [cytosol] + H2O [cytosol]. (No4), encoded by HACD2.
- 0.00010288 prot_A1L3X0 [extracellular] + pmet_HMR_2215 [cytosol] -> 3-oxohexacosanoyl-CoA [cytosol] + CO2 [cytosol] + CoA [cytosol]. (No2), encoded by ELOVL7.
- 0.00010288 prot_Q9H5J4 [extracellular] + pmet_HMR_2215 [cytosol] -> 3-oxohexacosanoyl-CoA [cytosol] + CO2 [cytosol] + CoA [cytosol]. (No3), encoded by ELOVL6.
- 6.6138e-11 prot_Q9BW72 [extracellular] + pmet_HMR_2213 [cytosol] -> (2E)-tetracosenoyl-CoA [cytosol] + H2O [cytosol]. (No2), encoded by HIGD2A.
- 6.6138e-11 prot_B0YJ81 [extracellular] + pmet_HMR_2213 [cytosol] -> (2E)-tetracosenoyl-CoA [cytosol] + H2O [cytosol]. (No3), encoded by HACD1.
- 6.6138e-11 prot_Q6Y1H2 [extracellular] + pmet_HMR_2213 [cytosol] -> (2E)-tetracosenoyl-CoA [cytosol] + H2O [cytosol]. (No4), encoded by HACD2.
- 0.00010288 prot_A1L3X0 [extracellular] + pmet_HMR_2211 [cytosol] -> 3-oxotetracosanoyl-CoA [cytosol] + CO2 [cytosol] + CoA [cytosol]. (No2), encoded by ELOVL7.
- 0.00010288 prot_Q9H5J4 [extracellular] + pmet_HMR_2211 [cytosol] -> 3-oxotetracosanoyl-CoA [cytosol] + CO2 [cytosol] + CoA [cytosol]. (No3), encoded by ELOVL6.
- 6.6138e-11 prot_Q9BW72 [extracellular] + pmet_HMR_2209 [cytosol] -> (2E)-docosenoyl-CoA [cytosol] + H2O [cytosol]. (No2), encoded by HIGD2A.
- 6.6138e-11 prot_B0YJ81 [extracellular] + pmet_HMR_2209 [cytosol] -> (2E)-docosenoyl-CoA [cytosol] + H2O [cytosol]. (No3), encoded by HACD1.
- 6.6138e-11 prot_Q6Y1H2 [extracellular] + pmet_HMR_2209 [cytosol] -> (2E)-docosenoyl-CoA [cytosol] + H2O [cytosol]. (No4), encoded by HACD2.
- 0.00010288 prot_A1L3X0 [extracellular] + pmet_HMR_2205 [cytosol] -> 3-oxodocosanoyl-CoA [cytosol] + CO2 [cytosol] + CoA [cytosol]. (No2), encoded by ELOVL7.
- 0.00010288 prot_Q9H5J4 [extracellular] + pmet_HMR_2205 [cytosol] -> 3-oxodocosanoyl-CoA [cytosol] + CO2 [cytosol] + CoA [cytosol]. (No3), encoded by ELOVL6.
- 6.6138e-11 prot_Q9BW72 [extracellular] + pmet_HMR_2203 [cytosol] -> (2E)-eicosenoyl-CoA [cytosol] + H2O [cytosol]. (No2), encoded by HIGD2A.
- 6.6138e-11 prot_B0YJ81 [extracellular] + pmet_HMR_2203 [cytosol] -> (2E)-eicosenoyl-CoA [cytosol] + H2O [cytosol]. (No3), encoded by HACD1.
- 6.6138e-11 prot_Q6Y1H2 [extracellular] + pmet_HMR_2203 [cytosol] -> (2E)-eicosenoyl-CoA [cytosol] + H2O [cytosol]. (No4), encoded by HACD2.
- 0.00010288 prot_A1L3X0 [extracellular] + pmet_HMR_2201 [cytosol] -> 3-oxoeicosanoyl-CoA [cytosol] + CO2 [cytosol] + CoA [cytosol]. (No2), encoded by ELOVL7.
- 0.00010288 prot_Q9H5J4 [extracellular] + pmet_HMR_2201 [cytosol] -> 3-oxoeicosanoyl-CoA [cytosol] + CO2 [cytosol] + CoA [cytosol]. (No3), encoded by ELOVL6.
- 6.6138e-11 prot_Q9BW72 [extracellular] + pmet_HMR_2193 [cytosol] -> (2E)-octadecenoyl-CoA [cytosol] + H2O [cytosol]. (No2), encoded by HIGD2A.
- 6.6138e-11 prot_B0YJ81 [extracellular] + pmet_HMR_2193 [cytosol] -> (2E)-octadecenoyl-CoA [cytosol] + H2O [cytosol]. (No3), encoded by HACD1.
- 6.6138e-11 prot_Q6Y1H2 [extracellular] + pmet_HMR_2193 [cytosol] -> (2E)-octadecenoyl-CoA [cytosol] + H2O [cytosol]. (No4), encoded by HACD2.
- 0.00010288 prot_A1L3X0 [extracellular] + pmet_HMR_2190 [cytosol] -> 3-oxooctadecanoyl-CoA [cytosol] + CO2 [cytosol] + CoA [cytosol]. (No2), encoded by ELOVL7.
- 0.00010288 prot_Q9H5J4 [extracellular] + pmet_HMR_2190 [cytosol] -> 3-oxooctadecanoyl-CoA [cytosol] + CO2 [cytosol] + CoA [cytosol]. (No3), encoded by ELOVL6.